AGORA 1.03 Methanobrevibacter ruminantium M1: Sulfur metabolism
Organism: Methanobrevibacter ruminantium M1
3 reactions and 3 genes.

1. L-Homocysteine hydrogen-sulfide-lyase (deaminating)
   H2O + L-homocysteine <=> 2-Oxobutanoate + Hydrogen sulfide + Ammonium  (cytosol)
   Genes: unknown gene

2. Thiosulfate thiol sulfurtransferase
   2 Reduced glutathione + thiosulfate(2-) <=> Oxidized glutathione + Hydrogen sulfide + Sulfite  (cytosol)
   Genes: g.224117.CDS.1012

3. Thioredoxin reductase (EC 1.8.1.9)
   H+ + NADPH + Oxidized thioredoxin <=> NADP+ + Reduced thioredoxin  (cytosol)
   Genes: g.224117.CDS.2168 or g.224117.CDS.1910